AGORA2 Helicobacter pylori Hp P 41: Propanoate metabolism
Organism: Helicobacter pylori Hp P 41
7 reactions and 10 genes.
Reactions are grouped by the subsystem they have in other AGORA2 strains.

1. ATP:branched-chain-fatty-acid 1-phosphotransferase (BFAPT)
   ATP + H+ + Isobutyrate, 2-Methylpropanoate <=> 2-Methylpropanoyl phosphate + ADP  (cytoplasm)
   Genes: WP_000909665.1

2. (S)-Methylmalonyl-CoA hydrolase (MMCOAH)
   H2O + (S)-methylmalonyl-CoA(5-) <=> Methylmalonate + CoA + H+  (cytoplasm)
   Genes: AYS13_RS05360

3. 3-Oxopropanoate:NADP+ oxidoreductase (decarboxylating, CoA-acetylating) (MMSAD5)
   CoA + 3-oxopropanoate + NADP+ <=> H+ + Malonyl-CoA + NADPH  (cytoplasm)
   Genes: WP_000860896.1 or AYS13_RS06510

4. Malonyl CoA pyruvate carboxytransferase (MALCOAPYRCT)
   Malonyl-CoA + Pyruvate <=> Acetyl-CoA + Oxaloacetate  (cytoplasm)
   Genes: AYS13_RS02475 or WP_001124628.1

5. S 2 Methyl 3 oxopropanoyl CoA pyruvate carboxyltransferase (PYRCT)
   (S)-methylmalonyl-CoA(5-) + Pyruvate <=> Oxaloacetate + Propanoyl-CoA  (cytoplasm)
   Genes: WP_001124628.1 or AYS13_RS02475

6. Phosphate acetyltransferase (PTA2), EC 2.3.1.8
   phosphate + Propanoyl-CoA => CoA + Propanoyl phosphate  (cytoplasm)
   Genes: AYS13_RS05435 or WP_001904238.1

7. Propionate kinase (PPAKr), EC 2.7.2.1
   ADP + Propanoyl phosphate <=> ATP + Propionate  (cytoplasm)
   Genes: WP_000404816.1 or AYS13_RS05430

Genes: WP_000909665.1, AYS13_RS02475, WP_001124628.1, AYS13_RS05360, WP_000860896.1, AYS13_RS06510, WP_000404816.1, AYS13_RS05430, AYS13_RS05435, WP_001904238.1